Biosynthesis of secondary metabolites - Humibacter sp. BT305 (part 3 of 3)
KEGG pathway hum01110
Organism: Humibacter sp. BT305 (Prokaryotes > Bacteria > Actinomycetota > Humibacter)
The steps and any description are KEGG's general ones. This genome's genes are matched to them by orthology.

[Further reactions]
  sn-Glycerol 3-phosphate <=> Glycerone phosphate. sn-Glycerol 3-phosphate + NADP+ <=> Glycerone phosphate + NADPH + H+ (R00844, EC 1.1.1.94). Catalysed by glycerol-3-phosphate dehydrogenase (NAD(P)+): DVJ78_08910.
  sn-Glycerol 3-phosphate <=> Glycerone phosphate. sn-Glycerol 3-phosphate + FAD <=> Glycerone phosphate + FADH2 (R00848, EC 1.1.5.3). Catalysed by glycerol-3-phosphate dehydrogenase: DVJ78_08985, DVJ78_09455, DVJ78_15890.
  D-Ribulose 5-phosphate <=> D-Xylulose 5-phosphate (R01529, EC 5.1.3.1). Catalysed by ribulose-phosphate 3-epimerase: rpe (DVJ78_11560).
  2-Polyprenyl-6-methoxy-1,4-benzoquinone <=> 2-Polyprenyl-3-methyl-6-methoxy-1,4-benzoquinone. 2-Polyprenyl-6-methoxy-1,4-benzoquinone + S-Adenosyl-L-methionine <=> 2-Polyprenyl-3-methyl-6-methoxy-1,4-benzoquinone + S-Adenosyl-L-homocysteine (R08774). Catalysed by demethylmenaquinone methyltransferase / 2-methoxy-6-polyprenyl-1,4-benzoquinol methylase: DVJ78_06455.
  D-Fructose 6-phosphate <=> D-Fructose 1,6-bisphosphate. ATP + D-Fructose 6-phosphate <=> ADP + D-Fructose 1,6-bisphosphate (R00756, EC 2.7.1.11). Catalysed by ATP-dependent phosphofructokinase / diphosphate-dependent phosphofructokinase: DVJ78_11725.
  D-Fructose 1,6-bisphosphate <=> Glycerone phosphate + D-Glyceraldehyde 3-phosphate (R01068, EC 4.1.2.13). Catalysed by fructose-bisphosphate aldolase, class I: DVJ78_02195; fructose-bisphosphate aldolase, class II: DVJ78_09720.
  D-Glyceraldehyde 3-phosphate <=> Glycerone phosphate (R01015, EC 5.3.1.1). Catalysed by triosephosphate isomerase (TIM): DVJ78_09460, DVJ78_11785.
  D-Glyceraldehyde 3-phosphate <=> 3-Phospho-D-glyceroyl phosphate. D-Glyceraldehyde 3-phosphate + Orthophosphate + NAD+ <=> 3-Phospho-D-glyceroyl phosphate + NADH + H+ (R01061, EC 1.2.1.12). Catalysed by glyceraldehyde 3-phosphate dehydrogenase (phosphorylating): gap (DVJ78_00885), gap (DVJ78_11775).
  D-Glyceraldehyde 3-phosphate + D-Fructose 6-phosphate <=> D-Erythrose 4-phosphate + D-Xylulose 5-phosphate. D-Fructose 6-phosphate + D-Glyceraldehyde 3-phosphate <=> D-Erythrose 4-phosphate + D-Xylulose 5-phosphate (R01067, EC 2.2.1.1). Catalysed by transketolase: DVJ78_01885, DVJ78_01890, DVJ78_11825.
  D-Glyceraldehyde 3-phosphate + Sedoheptulose 7-phosphate <=> D-Xylulose 5-phosphate + D-Ribose 5-phosphate. Sedoheptulose 7-phosphate + D-Glyceraldehyde 3-phosphate <=> D-Ribose 5-phosphate + D-Xylulose 5-phosphate (R01641, EC 2.2.1.1). Catalysed by transketolase: DVJ78_01885, DVJ78_01890, DVJ78_11825.
  D-Ribose 5-phosphate <=> 5-Phospho-alpha-D-ribose 1-diphosphate. ATP + D-Ribose 5-phosphate <=> AMP + 5-Phospho-alpha-D-ribose 1-diphosphate (R01049, EC 2.7.6.1). Catalysed by ribose-phosphate pyrophosphokinase: DVJ78_14905.
  D-Ribose 5-phosphate <=> D-Ribulose 5-phosphate (R01056, EC 5.3.1.6). Catalysed by ribose 5-phosphate isomerase B: DVJ78_14410.
  D-Glyceraldehyde 3-phosphate + Sedoheptulose 7-phosphate <=> D-Erythrose 4-phosphate + D-Fructose 6-phosphate. Sedoheptulose 7-phosphate + D-Glyceraldehyde 3-phosphate <=> D-Erythrose 4-phosphate + D-Fructose 6-phosphate (R08575, EC 2.2.1.2). Catalysed by transaldolase: tal (DVJ78_11820).
  D-Fructose 6-phosphate <=> D-Fructose 1,6-bisphosphate. D-Fructose 1,6-bisphosphate + H2O <=> D-Fructose 6-phosphate + Orthophosphate (R00762, EC 3.1.3.11). Catalysed by fructose-1,6-bisphosphatase II: glpX (DVJ78_09730).
  D-Fructose 6-phosphate <=> D-Fructose 1,6-bisphosphate. Diphosphate + D-Fructose 6-phosphate <=> Orthophosphate + D-Fructose 1,6-bisphosphate (R00764, EC 2.7.1.90). Catalysed by ATP-dependent phosphofructokinase / diphosphate-dependent phosphofructokinase: DVJ78_11725.
  L-2-Aminoadipate <=> 2-Oxoadipate. L-2-Aminoadipate + 2-Oxoglutarate <=> 2-Oxoadipate + L-Glutamate (R01939, EC 2.6.1.39). Catalysed by 2-aminoadipate transaminase: DVJ78_02565.
  2-Oxoadipate <=> Glutaryl-CoA. 2-Oxoadipate + CoA + NAD+ <=> Glutaryl-CoA + CO2 + NADH + H+ (R01933, EC 1.2.1.-). Catalysed by dihydrolipoyl dehydrogenase: lpdA.
  Glutaryl-CoA <=> Crotonoyl-CoA. Glutaryl-CoA + Electron-transferring flavoprotein <=> Crotonoyl-CoA + Reduced electron-transferring flavoprotein + CO2 (R02488, EC 1.3.8.6). Catalysed by glutaryl-CoA dehydrogenase: DVJ78_08075, DVJ78_17150.
  Deacetylcephalosporin C <=> Cephalosporin C. Cephalosporin C + H2O <=> Deacetylcephalosporin C + Acetate (R03062, EC 3.1.1.41). Catalysed by cephalosporin-C deacetylase: DVJ78_04900.
  Indole <=> L-Tryptophan. L-Serine + Indole <=> L-Tryptophan + H2O (R00674, EC 4.2.1.20). Catalysed by tryptophan synthase alpha chain: DVJ78_11610; tryptophan synthase beta chain: trpB.
  L-Arginine <=> Urea + L-Ornithine. L-Arginine + H2O <=> L-Ornithine + Urea (R00551, EC 3.5.3.1). Catalysed by arginase: DVJ78_10465.
  L-Arginine <=> L-Citrulline. L-Arginine + H2O <=> L-Citrulline + Ammonia (R00552, EC 3.5.3.6). Catalysed by arginine deiminase: DVJ78_12220.
  Propanoyl-CoA <=> (S)-Methylmalonyl-CoA. ATP + Propanoyl-CoA + HCO3- <=> ADP + Orthophosphate + (S)-Methylmalonyl-CoA (R01859, EC 6.4.1.3). Catalysed by acetyl-CoA/propionyl-CoA/long-chain acyl-CoA carboxylase, biotin carboxylase, biotin carboxyl carrier protein: DVJ78_07835; propionyl-CoA/long-chain acyl-CoA carboxylase carboxyl transferase subunit: DVJ78_07875.
  Prephenate <=> 3-(4-Hydroxyphenyl)pyruvate. Prephenate + NAD+ <=> 3-(4-Hydroxyphenyl)pyruvate + CO2 + NADH + H+ (R01728, EC 1.3.1.12). Catalysed by prephenate dehydrogenase: DVJ78_13855.
  Isocitrate <=> Oxalosuccinate. Isocitrate + NADP+ <=> Oxalosuccinate + NADPH + H+ (R01899, EC 1.1.1.42). Catalysed by isocitrate dehydrogenase: DVJ78_15770.
  Oxalosuccinate <=> 2-Oxoglutarate. Oxalosuccinate <=> 2-Oxoglutarate + CO2 (R00268, EC 1.1.1.42). Catalysed by isocitrate dehydrogenase: DVJ78_15770.
  (S)-Malate <=> Oxaloacetate. (S)-Malate + Quinone <=> Oxaloacetate + Hydroquinone (R00361, EC 1.1.5.4). Catalysed by malate dehydrogenase (quinone): DVJ78_07290.
  (S)-Malate <=> Fumarate. (S)-Malate <=> Fumarate + H2O (R01082, EC 4.2.1.2). Catalysed by fumarate hydratase, class II: DVJ78_09685.
  D-Glucose 1-phosphate <=> alpha-D-Glucose 6-phosphate (R00959, EC 5.4.2.2). Catalysed by phosphoglucomutase: DVJ78_00010.
  alpha-D-Glucose 6-phosphate <=> beta-D-Glucose 6-phosphate (R02739, EC 5.3.1.9). Catalysed by glucose-6-phosphate isomerase: DVJ78_11815; glucose-6-phosphate isomerase, archaeal: DVJ78_01925.
  beta-D-Glucose 6-phosphate <=> D-Glucono-1,5-lactone 6-phosphate. beta-D-Glucose 6-phosphate + NADP+ <=> D-Glucono-1,5-lactone 6-phosphate + NADPH + H+ (R02736, EC 1.1.1.363, 1.1.1.49). Catalysed by glucose-6-phosphate 1-dehydrogenase: DVJ78_08425, DVJ78_11810.
  D-Glucono-1,5-lactone 6-phosphate <=> 6-Phospho-D-gluconate. D-Glucono-1,5-lactone 6-phosphate + H2O <=> 6-Phospho-D-gluconate (R02035, EC 3.1.1.31). Catalysed by 6-phosphogluconolactonase: pgl (DVJ78_11800).
  6-Phospho-D-gluconate <=> D-Ribulose 5-phosphate. 6-Phospho-D-gluconate + NADP+ <=> D-Ribulose 5-phosphate + CO2 + NADPH + H+ (R01528, EC 1.1.1.44). Catalysed by 6-phosphogluconate dehydrogenase: gnd (DVJ78_02500), DVJ78_09325.
  6-Phospho-D-gluconate <=> D-Ribulose 5-phosphate. 6-Phospho-D-gluconate + NAD+ <=> D-Ribulose 5-phosphate + CO2 + NADH + H+ (R10221, EC 1.1.1.343). Catalysed by 6-phosphogluconate dehydrogenase: gnd, DVJ78_09325.
  beta-D-Glucose 6-phosphate <=> D-Glucono-1,5-lactone 6-phosphate. beta-D-Glucose 6-phosphate + NAD+ <=> D-Glucono-1,5-lactone 6-phosphate + NADH + H+ (R10907, EC 1.1.1.363). Catalysed by glucose-6-phosphate 1-dehydrogenase: DVJ78_08425, DVJ78_11810.
  alpha-D-Glucose 6-phosphate <=> beta-D-Fructose 6-phosphate (R02740, EC 5.3.1.9). Catalysed by glucose-6-phosphate isomerase: DVJ78_11815; glucose-6-phosphate isomerase, archaeal: DVJ78_01925.
  alpha-D-Glucose 6-phosphate <=> D-Fructose 6-phosphate (R13199, EC 5.3.1.9). Catalysed by glucose-6-phosphate isomerase: DVJ78_11815; glucose-6-phosphate isomerase, archaeal: DVJ78_01925.
  D-Glucose 1-phosphate <=> D-Glucose 6-phosphate (R08639, EC 5.4.2.2). Catalysed by phosphoglucomutase: DVJ78_00010.
  D-Glucose 6-phosphate <=> D-Glucose. ATP + D-Glucose <=> ADP + D-Glucose 6-phosphate (R00299, EC 2.7.1.2). Catalysed by glucokinase: DVJ78_13830; glucokinase: DVJ78_13015, DVJ78_15725.
  D-Gluconic acid <=> 6-Phospho-D-gluconate. ATP + D-Gluconic acid <=> ADP + 6-Phospho-D-gluconate (R01737, EC 2.7.1.12). Catalysed by gluconokinase: DVJ78_00775.
  D-Glucose 6-phosphate <=> D-Fructose 6-phosphate (R00771, EC 5.3.1.9). Catalysed by glucose-6-phosphate isomerase: DVJ78_11815; glucose-6-phosphate isomerase, archaeal: DVJ78_01925.
  D-Glucose 6-phosphate <=> 1D-myo-Inositol 3-phosphate (R07324, EC 5.5.1.4). Catalysed by myo-inositol-1-phosphate synthase: DVJ78_02595.
  1D-myo-Inositol 3-phosphate <=> myo-Inositol. 1D-myo-Inositol 3-phosphate + H2O <=> myo-Inositol + Orthophosphate (R01187, EC 3.1.3.25). Catalysed by myo-inositol-1(or 4)-monophosphatase: DVJ78_06505.
  Starch <=> D-Glucose 1-phosphate. Starch + Orthophosphate <=> Amylose + D-Glucose 1-phosphate (R02111, EC 2.4.1.1). Catalysed by glycogen phosphorylase: DVJ78_14665.
  Starch <=> Maltose + Dextrin. Starch <=> Dextrin + Maltose (R02112, EC 3.2.1.1, 3.2.1.133). Catalysed by cyclomaltodextrinase / maltogenic alpha-amylase / neopullulanase: DVJ78_01700; maltose alpha-D-glucosyltransferase / alpha-amylase: treS (DVJ78_11935).
  Maltodextrin <=> Maltose. Maltodextrin + H2O <=> Maltose (R11262, EC 3.2.1.1, 3.2.1.133). Catalysed by cyclomaltodextrinase / maltogenic alpha-amylase / neopullulanase: DVJ78_01700; maltose alpha-D-glucosyltransferase / alpha-amylase: treS.
  alpha,alpha-Trehalose <=> D-Glucose. alpha,alpha-Trehalose + Orthophosphate <=> D-Glucose + beta-D-Glucose 1-phosphate (R02727, EC 2.4.1.64). Catalysed by alpha,alpha-trehalose phosphorylase: DVJ78_00930.
  L-Homoserine <=> O-Succinyl-L-homoserine. Succinyl-CoA + L-Homoserine <=> CoA + O-Succinyl-L-homoserine (R01777, EC 2.3.1.46). Catalysed by homoserine O-acetyltransferase/O-succinyltransferase: DVJ78_10405.
  O-Succinyl-L-homoserine <=> Succinate + L-Cystathionine. O-Succinyl-L-homoserine + L-Cysteine <=> L-Cystathionine + Succinate (R03260, EC 2.5.1.48). Catalysed by cystathionine gamma-synthase: DVJ78_06715.
  Succinate <=> Succinyl-CoA. ATP + Succinate + CoA <=> ADP + Orthophosphate + Succinyl-CoA (R00405, EC 6.2.1.5). Catalysed by succinyl-CoA synthetase alpha subunit: DVJ78_15825; succinyl-CoA synthetase beta subunit: DVJ78_15830.
  Succinate <=> Fumarate. Quinone + Succinate <=> Hydroquinone + Fumarate (R02164, EC 1.3.5.1). Catalysed by succinate dehydrogenase flavoprotein subunit: DVJ78_07710, DVJ78_13785; succinate dehydrogenase iron-sulfur subunit: DVJ78_07705; succinate dehydrogenase cytochrome b subunit: sdhC (DVJ78_07720); succinate dehydrogenase membrane anchor subunit: DVJ78_07715.
  L-Threonine <=> Glycine. L-Threonine <=> Glycine + Acetaldehyde (R00751, EC 4.1.2.48). Catalysed by threonine aldolase: DVJ78_03975.
  L-Threonine <=> 2-Oxobutanoate. L-Threonine <=> 2-Oxobutanoate + Ammonia (R00996, EC 4.3.1.19). Catalysed by threonine dehydratase: DVJ78_09625.
  Penicillin <=> Penicilloic acid. Penicillin + H2O <=> Penicilloic acid (R06363, EC 3.5.2.6). Catalysed by beta-lactamase class A: DVJ78_02300.
  Fe-coproporphyrin III <=> Coproporphyrin III. Fe-coproporphyrin III + 2 H+ <=> Coproporphyrin III + Fe2+ (R11329, EC 4.99.1.9). Catalysed by protoporphyrin/coproporphyrin ferrochelatase: DVJ78_01305.
  Aminofructose 6-phosphate <=> Iminoerythrose 4-phosphate. Aminofructose 6-phosphate + D-Ribose 5-phosphate <=> Iminoerythrose 4-phosphate + Sedoheptulose 7-phosphate (R06590, EC 2.2.1.1). Catalysed by transketolase: DVJ78_01885, DVJ78_01890, DVJ78_11825.
  AMP <=> ADP. ATP + AMP <=> 2 ADP (R00127, EC 2.7.4.3). Catalysed by adenylate kinase: DVJ78_16100.
  IMP <=> 1-(5'-Phosphoribosyl)-5-formamido-4-imidazolecarboxamide. IMP + H2O <=> 1-(5'-Phosphoribosyl)-5-formamido-4-imidazolecarboxamide (R01127, EC 3.5.4.10). Catalysed by phosphoribosylaminoimidazolecarboxamide formyltransferase / IMP cyclohydrolase: DVJ78_15805.
  IMP <=> Xanthosine 5'-phosphate. IMP + NAD+ + H2O <=> Xanthosine 5'-phosphate + NADH + H+ (R01130, EC 1.1.1.205). Catalysed by IMP dehydrogenase: DVJ78_15895, DVJ78_15905.
  Xanthosine 5'-phosphate <=> Xanthine. Xanthosine 5'-phosphate + Diphosphate <=> Xanthine + 5-Phospho-alpha-D-ribose 1-diphosphate (R02142, EC 2.4.2.8). Catalysed by hypoxanthine phosphoribosyltransferase: hpt (DVJ78_16760).
  Xanthosine 5'-phosphate <=> Xanthosine. Xanthosine 5'-phosphate + H2O <=> Xanthosine + Orthophosphate (R02719, EC 3.1.3.5). Catalysed by 5'-nucleotidase: DVJ78_05795; 5'-nucleotidase: DVJ78_04400.
  Xanthosine <=> Xanthine. Xanthosine + Orthophosphate <=> Xanthine + alpha-D-Ribose 1-phosphate (R02297, EC 2.4.2.1). Catalysed by purine-nucleoside phosphorylase: DVJ78_07825; purine-nucleoside phosphorylase: DVJ78_05270.
  L-Asparagine <=> L-Aspartate. ATP + L-Aspartate + L-Glutamine + H2O <=> AMP + Diphosphate + L-Asparagine + L-Glutamate (R00578, EC 6.3.5.4). Catalysed by asparagine synthase (glutamine-hydrolysing): DVJ78_17380.
  Ethanol <=> Acetaldehyde. Ethanol + NAD+ <=> Acetaldehyde + NADH + H+ (R00754, EC 1.1.1.1). Catalysed by S-(hydroxymethyl)glutathione dehydrogenase / alcohol dehydrogenase: DVJ78_01900; alcohol dehydrogenase, propanol-preferring: DVJ78_12100, DVJ78_12200, DVJ78_12270.
  5-Phosphoribosylamine <=> 5-Phospho-alpha-D-ribose 1-diphosphate. 5-Phosphoribosylamine + Diphosphate + L-Glutamate <=> L-Glutamine + 5-Phospho-alpha-D-ribose 1-diphosphate + H2O (R01072, EC 2.4.2.14). Catalysed by amidophosphoribosyltransferase: DVJ78_05995.
  L-Leucine <=> 4-Methyl-2-oxopentanoate. L-Leucine + 2-Oxoglutarate <=> 4-Methyl-2-oxopentanoate + L-Glutamate (R01090, EC 2.6.1.42). Catalysed by branched-chain amino acid aminotransferase: DVJ78_08530.
  Butanoyl-CoA <=> Crotonoyl-CoA. Butanoyl-CoA + FAD <=> FADH2 + Crotonoyl-CoA (R01175, EC 1.3.3.6). Catalysed by acyl-CoA oxidase: DVJ78_17355.
  alpha-D-Glucose <=> beta-D-Glucose (R01602, EC 5.1.3.3). Catalysed by aldose 1-epimerase: DVJ78_04185, DVJ78_15675.
  beta-D-Glucose <=> beta-D-Glucose 6-phosphate. ATP + beta-D-Glucose <=> ADP + beta-D-Glucose 6-phosphate (R01600, EC 2.7.1.2). Catalysed by glucokinase: DVJ78_13830; glucokinase: DVJ78_13015, DVJ78_15725.
  beta-D-Glucose <=> beta-D-Glucose 6-phosphate. Polyphosphate + beta-D-Glucose <=> Polyphosphate + beta-D-Glucose 6-phosphate (R02187, EC 2.7.1.63). Catalysed by polyphosphate glucokinase: DVJ78_11075.
  Apo-[acyl-carrier protein] <=> Acyl-carrier protein. CoA + Apo-[acyl-carrier protein] <=> Adenosine 3',5'-bisphosphate + Acyl-carrier protein (R01625, EC 2.7.8.7). Catalysed by holo-[acyl-carrier protein] synthase: DVJ78_15985.
  alpha-D-Glucose <=> alpha-D-Glucose 6-phosphate. ATP + alpha-D-Glucose <=> ADP + alpha-D-Glucose 6-phosphate (R01786, EC 2.7.1.2). Catalysed by glucokinase: DVJ78_13830; glucokinase: DVJ78_13015, DVJ78_15725.
  alpha-D-Glucose <=> alpha-D-Glucose 6-phosphate. Polyphosphate + alpha-D-Glucose <=> Polyphosphate + alpha-D-Glucose 6-phosphate (R02189, EC 2.7.1.63). Catalysed by polyphosphate glucokinase: DVJ78_11075.
  N-Acetylornithine <=> N-Acetyl-L-glutamate 5-semialdehyde. N-Acetylornithine + 2-Oxoglutarate <=> N-Acetyl-L-glutamate 5-semialdehyde + L-Glutamate (R02283, EC 2.6.1.11). Catalysed by acetylornithine/N-succinyldiaminopimelate aminotransferase: DVJ78_13960.
  Prunasin <=> Mandelonitrile. Prunasin + H2O <=> Mandelonitrile + D-Glucose (R02558, EC 3.2.1.21). Catalysed by beta-glucosidase: DVJ78_02055, DVJ78_05070, DVJ78_06925; beta-glucosidase: DVJ78_00290, DVJ78_09600.
  Long-chain acyl-CoA <=> Long-chain alcohol. Long-chain acyl-CoA + 2 NADPH + 2 H+ <=> Long-chain alcohol + 2 NADP+ + CoA (R10104, EC 1.2.1.84). Catalysed by alcohol-forming fatty acyl-CoA reductase: DVJ78_13420.
  Prunasin <=> Amygdalin. Prunasin + D-Glucose <=> Amygdalin + H2O (R02985, EC 3.2.1.21). Catalysed by beta-glucosidase: DVJ78_02055, DVJ78_05070, DVJ78_06925; beta-glucosidase: DVJ78_00290, DVJ78_09600.
  Links (S)-2-Methylbutanoyl-CoA and CoA. (S)-2-Methylbutanoyl-CoA + Enzyme N6-(dihydrolipoyl)lysine <=> CoA + [Dihydrolipoyllysine-residue (2-methylpropanoyl)transferase] S-(2-methylbutanoyl)dihydrolipoyllysine (R03174, EC 2.3.1.168). Catalysed by 2-oxoisovalerate dehydrogenase E2 component (dihydrolipoyl transacylase): DVJ78_02795.
  (S,S)-Butane-2,3-diol <=> (S)-Acetoin. (S,S)-Butane-2,3-diol + NAD+ <=> (S)-Acetoin + NADH + H+ (R03707, EC 1.1.1.76). Catalysed by meso-butanediol dehydrogenase / (S,S)-butanediol dehydrogenase / diacetyl reductase: DVJ78_11010.
  5-Phosphoribosylamine <=> 5'-Phosphoribosylglycinamide. ATP + 5-Phosphoribosylamine + Glycine <=> ADP + Orthophosphate + 5'-Phosphoribosylglycinamide (R04144, EC 6.3.4.13). Catalysed by phosphoribosylamine---glycine ligase: DVJ78_06075.
  5'-Phosphoribosylglycinamide <=> 5'-Phosphoribosyl-N-formylglycinamide. 10-Formyltetrahydrofolate + 5'-Phosphoribosylglycinamide <=> Tetrahydrofolate + 5'-Phosphoribosyl-N-formylglycinamide (R04325, EC 2.1.2.2). Catalysed by phosphoribosylglycinamide formyltransferase 1: DVJ78_15810.
  5'-Phosphoribosyl-N-formylglycinamide <=> 2-(Formamido)-N1-(5'-phosphoribosyl)acetamidine. ATP + 5'-Phosphoribosyl-N-formylglycinamide + L-Glutamine + H2O <=> ADP + Orthophosphate + 2-(Formamido)-N1-(5'-phosphoribosyl)acetamidine + L-Glutamate (R04463, EC 6.3.5.3). Catalysed by phosphoribosylformylglycinamidine synthase subunit PurS: DVJ78_05785; phosphoribosylformylglycinamidine synthase subunit PurQ / glutaminase: DVJ78_05780; phosphoribosylformylglycinamidine synthase subunit PurL: DVJ78_04750.
  2-(Formamido)-N1-(5'-phosphoribosyl)acetamidine <=> Aminoimidazole ribotide. ATP + 2-(Formamido)-N1-(5'-phosphoribosyl)acetamidine <=> ADP + Orthophosphate + Aminoimidazole ribotide (R04208, EC 6.3.3.1). Catalysed by phosphoribosylformylglycinamidine cyclo-ligase: DVJ78_06025.
  Aminoimidazole ribotide <=> 5-Carboxyamino-1-(5-phospho-D-ribosyl)imidazole. ATP + Aminoimidazole ribotide + HCO3- <=> ADP + Orthophosphate + 5-Carboxyamino-1-(5-phospho-D-ribosyl)imidazole (R07404, EC 6.3.4.18). Catalysed by 5-(carboxyamino)imidazole ribonucleotide synthase: DVJ78_07890.
  5-Carboxyamino-1-(5-phospho-D-ribosyl)imidazole <=> 1-(5-Phospho-D-ribosyl)-5-amino-4-imidazolecarboxylate (R07405, EC 5.4.99.18). Catalysed by 5-(carboxyamino)imidazole ribonucleotide mutase: purE (DVJ78_07895).
  1-(5-Phospho-D-ribosyl)-5-amino-4-imidazolecarboxylate <=> 1-(5'-Phosphoribosyl)-5-amino-4-(N-succinocarboxamide)-imidazole. ATP + 1-(5-Phospho-D-ribosyl)-5-amino-4-imidazolecarboxylate + L-Aspartate <=> ADP + Orthophosphate + 1-(5'-Phosphoribosyl)-5-amino-4-(N-succinocarboxamide)-imidazole (R04591, EC 6.3.2.6). Catalysed by phosphoribosylaminoimidazole-succinocarboxamide synthase: DVJ78_06070.
  1-(5'-Phosphoribosyl)-5-amino-4-(N-succinocarboxamide)-imidazole <=> 1-(5'-Phosphoribosyl)-5-amino-4-imidazolecarboxamide. 1-(5'-Phosphoribosyl)-5-amino-4-(N-succinocarboxamide)-imidazole <=> Fumarate + 1-(5'-Phosphoribosyl)-5-amino-4-imidazolecarboxamide (R04559, EC 4.3.2.2). Catalysed by adenylosuccinate lyase: DVJ78_02765.
  1-(5'-Phosphoribosyl)-5-amino-4-imidazolecarboxamide <=> 1-(5'-Phosphoribosyl)-5-formamido-4-imidazolecarboxamide. 10-Formyltetrahydrofolate + 1-(5'-Phosphoribosyl)-5-amino-4-imidazolecarboxamide <=> Tetrahydrofolate + 1-(5'-Phosphoribosyl)-5-formamido-4-imidazolecarboxamide (R04560, EC 2.1.2.3). Catalysed by phosphoribosylaminoimidazolecarboxamide formyltransferase / IMP cyclohydrolase: DVJ78_15805.
  2-Octaprenyl-6-methoxy-1,4-benzoquinone <=> 2-Octaprenyl-3-methyl-6-methoxy-1,4-benzoquinone. 2-Octaprenyl-6-methoxy-1,4-benzoquinone + S-Adenosyl-L-methionine <=> 2-Octaprenyl-3-methyl-6-methoxy-1,4-benzoquinone + S-Adenosyl-L-homocysteine (R04990). Catalysed by demethylmenaquinone methyltransferase / 2-methoxy-6-polyprenyl-1,4-benzoquinol methylase: DVJ78_06455.
  dTDP-6-deoxy-beta-L-talose <=> dTDP-L-rhamnose (R10279, EC 5.1.3.25). Catalysed by dTDP-L-rhamnose 4-epimerase: DVJ78_08030, DVJ78_12585.
  meso-2,3-Butanediol <=> (R)-Acetoin. meso-2,3-Butanediol + NAD+ <=> (R)-Acetoin + NADH + H+ (R10505, EC 1.1.1.-). Catalysed by meso-butanediol dehydrogenase / (S,S)-butanediol dehydrogenase / diacetyl reductase: DVJ78_11010.
  Very-long-chain acyl-CoA <=> Very-long-chain alpha-carboxyacyl-CoA. ATP + Very-long-chain acyl-CoA + HCO3- <=> ADP + Orthophosphate + Very-long-chain alpha-carboxyacyl-CoA (R13256, EC 6.4.1.-). Catalysed by acetyl-CoA/propionyl-CoA/long-chain acyl-CoA carboxylase, biotin carboxylase, biotin carboxyl carrier protein: DVJ78_07835; propionyl-CoA/long-chain acyl-CoA carboxylase carboxyl transferase subunit: DVJ78_07875.
  Bilirubin <=> Biliverdin. Bilirubin + Oxidised coenzyme F420-(gamma-Glu)n <=> Biliverdin + Reduced coenzyme F420-(gamma-Glu)n (R12481, EC 1.3.98.-). Catalysed by F420H(2)-dependent biliverdin reductase: DVJ78_02255.
  UDP-glucose <=> D-Glucose 1-phosphate. UTP + D-Glucose 1-phosphate <=> Diphosphate + UDP-glucose (R00289, EC 2.7.7.9). Catalysed by UTP--glucose-1-phosphate uridylyltransferase: galU (DVJ78_15270).
  D-Fructose <=> D-Fructose 6-phosphate. ATP + D-Fructose <=> ADP + D-Fructose 6-phosphate (R00760, EC 2.7.1.4). Catalysed by fructokinase: DVJ78_01125.
  Sucrose <=> D-Fructose. Sucrose + H2O <=> D-Fructose + D-Glucose (R00801, EC 3.2.1.20). Catalysed by alpha-glucosidase: DVJ78_03485, DVJ78_06515.
  UDP-glucose <=> alpha,alpha'-Trehalose 6-phosphate. UDP-glucose + alpha-D-Glucose 6-phosphate <=> UDP + alpha,alpha'-Trehalose 6-phosphate (R02737, EC 2.4.1.15). Catalysed by trehalose 6-phosphate synthase: DVJ78_08445.
  alpha,alpha'-Trehalose 6-phosphate <=> alpha,alpha-Trehalose. alpha,alpha'-Trehalose 6-phosphate + H2O <=> alpha,alpha-Trehalose + Orthophosphate (R02778, EC 3.1.3.12). Catalysed by trehalose 6-phosphate phosphatase: otsB (DVJ78_08450).
  (S)-3-Methyl-2-oxopentanoic acid + Enzyme N6-(lipoyl)lysine <=> [Dihydrolipoyllysine-residue (2-methylpropanoyl)transferase] S-(2-methylbutanoyl)dihydrolipoyllysine + CO2 (R04225, EC 1.2.4.4). Catalysed by 2-oxoisovalerate dehydrogenase E1 component subunit alpha: DVJ78_02785, DVJ78_12550; 2-oxoisovalerate dehydrogenase E1 component subunit beta: DVJ78_02790; 2-oxoisovalerate dehydrogenase E1 component: DVJ78_09560.
  Prephytoene diphosphate <=> all-trans-Phytoene + Diphosphate (R07270, EC 2.5.1.32). Catalysed by 15-cis-phytoene synthase: DVJ78_03055.
  Enzyme N6-(dihydrolipoyl)lysine + NAD+ <=> Enzyme N6-(lipoyl)lysine + NADH + H+ (R07618, EC 1.8.1.4). Catalysed by dihydrolipoyl dehydrogenase: lpdA.

[Modules complete in this genome]
  Valine/isoleucine biosynthesis, pyruvate => valine / 2-oxobutanoate => isoleucine (M00019)
  Cysteine biosynthesis, serine => cysteine (M00021)
  Riboflavin biosynthesis, plants and bacteria, GTP => riboflavin/FMN/FAD (M00125)
  C10-C20 isoprenoid biosynthesis, bacteria (M00364)
  C10-C20 isoprenoid biosynthesis, archaea (M00365)
  Histidine biosynthesis, PRPP => histidine (M00026)
  Glyoxylate cycle (M00012)
  Threonine biosynthesis, aspartate => homoserine => threonine (M00018)
  C5 isoprenoid biosynthesis, non-mevalonate pathway (M00096)
  Leucine biosynthesis, 2-oxoisovalerate => 2-oxoisocaproate (M00432)
  dTDP-L-Rha biosynthesis, Glc-1P => dTDP-L-Rha (M00793)
  Ornithine-ammonia cycle (M00978)

[Related pathways]
  Glycolysis / Gluconeogenesis; Citrate cycle (TCA cycle); Pentose phosphate pathway; Ascorbate and aldarate metabolism; Ubiquinone and other terpenoid-quinone biosynthesis; Arginine biosynthesis; Purine metabolism; Alanine, aspartate and glutamate metabolism; Glycine, serine and threonine metabolism; Monobactam biosynthesis; Cysteine and methionine metabolism; Valine, leucine and isoleucine degradation; Valine, leucine and isoleucine biosynthesis; Lysine biosynthesis; Penicillin and cephalosporin biosynthesis; Carbapenem biosynthesis; Histidine metabolism; Tryptophan metabolism; Phenylalanine, tyrosine and tryptophan biosynthesis; Novobiocin biosynthesis; Phenazine biosynthesis; Cyanoamino acid metabolism; Starch and sucrose metabolism; Streptomycin biosynthesis; Polyketide sugar unit biosynthesis; Acarbose and validamycin biosynthesis; Glycerophospholipid metabolism; alpha-Linolenic acid metabolism; Glyoxylate and dicarboxylate metabolism; Butanoate metabolism; Riboflavin metabolism; Pantothenate and CoA biosynthesis; Porphyrin metabolism; Terpenoid backbone biosynthesis; Carotenoid biosynthesis; Biosynthesis of various plant secondary metabolites
